irreversible_cochliobolus_maize_leaf_community (niazchebuet/mazie_CH): Reactions with no subsystem (part 169 of 174)
Organism: an organism or community that the file does not name
3767 reactions and 3447 genes.

3597. Protein-tyrosine-phosphate phosphohydrolase (rev) (R02585[n]_REV)
   Protein Tyrosine + Orthophosphate -> Protein Tyrosine Phosphate + H2O  (nucleus)
   Genes: GRMZM2G070315 or GRMZM2G005350 or GRMZM2G070315 or GRMZM2G134389 or GRMZM2G070315 or GRMZM2G159047 or GRMZM2G070315 or GRMZM2G014813 or GRMZM2G070315 or GRMZM2G030463 or GRMZM2G070315 or GRMZM2G086418 or GRMZM2G070315 or GRMZM2G036455 or GRMZM2G070315 or GRMZM5G863550 or GRMZM2G070315 or GRMZM2G119079 or GRMZM2G070315 or GRMZM2G061684 or GRMZM2G070315 or GRMZM2G168087 or GRMZM2G070315 or umc21 or GRMZM2G070315 or GRMZM2G031435 or GRMZM2G070315 or GRMZM2G045404 or GRMZM2G070315 or GRMZM2G084086 or GRMZM2G070315 or GRMZM2G049185 or GRMZM2G070315 or GRMZM2G126765 or GRMZM2G070315 or GRMZM2G031094 or GRMZM2G070315 or GRMZM2G139892 or GRMZM2G070315 or GRMZM2G010775 or GRMZM2G070315 or AC203253.4_FGP001 or GRMZM2G070315 or GRMZM2G060027 or GRMZM2G070315 or GRMZM2G051288 or GRMZM2G070315 or GRMZM2G416491 or GRMZM2G070315 or GRMZM2G042897 or GRMZM2G070315 or GRMZM2G173035 or GRMZM2G070315 or GRMZM2G132468 or GRMZM2G070315 or GRMZM2G319357 or GRMZM2G070315 or AC194264.3_FGP006 or GRMZM2G070315 or GRMZM2G449163 or GRMZM2G070315 or GRMZM2G449177 or GRMZM2G070315 or GRMZM2G146819 or GRMZM2G070315 or GRMZM2G003640 or GRMZM2G005350 or GRMZM2G134389 or GRMZM2G005350 or GRMZM2G159047 or GRMZM2G005350 or GRMZM2G014813 or GRMZM2G005350 or GRMZM2G030463 or GRMZM2G005350 or GRMZM2G086418 or GRMZM2G005350 or GRMZM2G036455 or GRMZM2G005350 or GRMZM5G863550 or GRMZM2G005350 or GRMZM2G119079 or GRMZM2G005350 or GRMZM2G061684 or GRMZM2G005350 or GRMZM2G168087 or GRMZM2G005350 or umc21 or GRMZM2G005350 or GRMZM2G031435 or GRMZM2G005350 or GRMZM2G045404 or GRMZM2G005350 or GRMZM2G084086 or GRMZM2G005350 or GRMZM2G049185 or GRMZM2G005350 or GRMZM2G126765 or GRMZM2G005350 or GRMZM2G031094 or GRMZM2G005350 or GRMZM2G139892 or GRMZM2G005350 or GRMZM2G010775 or GRMZM2G005350 or AC203253.4_FGP001 or GRMZM2G005350 or GRMZM2G060027 or GRMZM2G005350 or GRMZM2G051288 or GRMZM2G005350 or GRMZM2G416491 or GRMZM2G005350 or GRMZM2G042897 or GRMZM2G005350 or GRMZM2G173035 or GRMZM2G005350 or GRMZM2G132468 or GRMZM2G005350 or GRMZM2G319357 or GRMZM2G005350 or AC194264.3_FGP006 or GRMZM2G005350 or GRMZM2G449163 or GRMZM2G005350 or GRMZM2G449177 or GRMZM2G005350 or GRMZM2G146819 or GRMZM2G005350 or GRMZM2G003640 or GRMZM2G134389 or GRMZM2G159047 or GRMZM2G134389 or GRMZM2G014813 or GRMZM2G134389 or GRMZM2G030463 or GRMZM2G134389 or GRMZM2G086418 or GRMZM2G134389 or GRMZM2G036455 or GRMZM2G134389 or GRMZM5G863550 or GRMZM2G134389 or GRMZM2G119079 or GRMZM2G134389 or GRMZM2G061684 or GRMZM2G134389 or GRMZM2G168087 or GRMZM2G134389 or umc21 or GRMZM2G134389 or GRMZM2G031435 or GRMZM2G134389 or GRMZM2G045404 or GRMZM2G134389 or GRMZM2G084086 or GRMZM2G134389 or GRMZM2G049185 or GRMZM2G134389 or GRMZM2G126765 or GRMZM2G134389 or GRMZM2G031094 or GRMZM2G134389 or GRMZM2G139892 or GRMZM2G134389 or GRMZM2G010775 or GRMZM2G134389 or AC203253.4_FGP001 or GRMZM2G134389 or GRMZM2G060027 or GRMZM2G134389 or GRMZM2G051288 or GRMZM2G134389 or GRMZM2G416491 or GRMZM2G134389 or GRMZM2G042897 or GRMZM2G134389 or GRMZM2G173035 or GRMZM2G134389 or GRMZM2G132468 or GRMZM2G134389 or GRMZM2G319357 or GRMZM2G134389 or AC194264.3_FGP006 or GRMZM2G134389 or GRMZM2G449163 or GRMZM2G134389 or GRMZM2G449177 or GRMZM2G134389 or GRMZM2G146819 or GRMZM2G134389 or GRMZM2G003640 or GRMZM2G159047 or GRMZM2G014813 or GRMZM2G159047 or GRMZM2G030463 or GRMZM2G159047 or GRMZM2G086418 or GRMZM2G159047 or GRMZM2G036455 or GRMZM2G159047 or GRMZM5G863550 or GRMZM2G159047 or GRMZM2G119079 or GRMZM2G159047 or GRMZM2G061684 or GRMZM2G159047 or GRMZM2G168087 or GRMZM2G159047 or umc21 or GRMZM2G159047 or GRMZM2G031435 or GRMZM2G159047 or GRMZM2G045404 or GRMZM2G159047 or GRMZM2G084086 or GRMZM2G159047 or GRMZM2G049185 or GRMZM2G159047 or GRMZM2G126765 or GRMZM2G159047 or GRMZM2G031094 or GRMZM2G159047 or GRMZM2G139892 or GRMZM2G159047 or GRMZM2G010775 or GRMZM2G159047 or AC203253.4_FGP001 or GRMZM2G159047 or GRMZM2G060027 or GRMZM2G159047 or GRMZM2G051288 or GRMZM2G159047 or GRMZM2G416491 or GRMZM2G159047 or GRMZM2G042897 or GRMZM2G159047 or GRMZM2G173035 or GRMZM2G159047 or GRMZM2G132468 or GRMZM2G159047 or GRMZM2G319357 or GRMZM2G159047 or AC194264.3_FGP006 or GRMZM2G159047 or GRMZM2G449163 or GRMZM2G159047 or GRMZM2G449177 or GRMZM2G159047 or GRMZM2G146819 or GRMZM2G159047 or GRMZM2G003640 or GRMZM2G014813 or GRMZM2G030463 or GRMZM2G014813 or GRMZM2G086418 or GRMZM2G014813 or GRMZM2G036455 or GRMZM2G014813 or GRMZM5G863550 or GRMZM2G014813 or GRMZM2G119079 or GRMZM2G014813 or GRMZM2G061684 or GRMZM2G014813 or GRMZM2G168087 or GRMZM2G014813 or umc21 or GRMZM2G014813 or GRMZM2G031435 or GRMZM2G014813 or GRMZM2G045404 or GRMZM2G014813 or GRMZM2G084086 or GRMZM2G014813 or GRMZM2G049185 or GRMZM2G014813 or GRMZM2G126765 or GRMZM2G014813 or GRMZM2G031094 or GRMZM2G014813 or GRMZM2G139892 or GRMZM2G014813 or GRMZM2G010775 or GRMZM2G014813 or AC203253.4_FGP001 or GRMZM2G014813 or GRMZM2G060027 or GRMZM2G014813 or GRMZM2G051288 or GRMZM2G014813 or GRMZM2G416491 or GRMZM2G014813 or GRMZM2G042897 or GRMZM2G014813 or GRMZM2G173035 or GRMZM2G014813 or GRMZM2G132468 or GRMZM2G014813 or GRMZM2G319357 or GRMZM2G014813 or AC194264.3_FGP006 or GRMZM2G014813 or GRMZM2G449163 or GRMZM2G014813 or GRMZM2G449177 or GRMZM2G014813 or GRMZM2G146819 or GRMZM2G014813 or GRMZM2G003640 or GRMZM2G030463 or GRMZM2G086418 or GRMZM2G030463 or GRMZM2G036455 or GRMZM2G030463 or GRMZM5G863550 or GRMZM2G030463 or GRMZM2G119079 or GRMZM2G030463 or GRMZM2G061684 or GRMZM2G030463 or GRMZM2G168087 or GRMZM2G030463 or umc21 or GRMZM2G030463 or GRMZM2G031435 or GRMZM2G030463 or GRMZM2G045404 or GRMZM2G030463 or GRMZM2G084086 or GRMZM2G030463 or GRMZM2G049185 or GRMZM2G030463 or GRMZM2G126765 or GRMZM2G030463 or GRMZM2G031094 or GRMZM2G030463 or GRMZM2G139892 or GRMZM2G030463 or GRMZM2G010775 or GRMZM2G030463 or AC203253.4_FGP001 or GRMZM2G030463 or GRMZM2G060027 or GRMZM2G030463 or GRMZM2G051288 or GRMZM2G030463 or GRMZM2G416491 or GRMZM2G030463 or GRMZM2G042897 or GRMZM2G030463 or GRMZM2G173035 or GRMZM2G030463 or GRMZM2G132468 or GRMZM2G030463 or GRMZM2G319357 or GRMZM2G030463 or AC194264.3_FGP006 or GRMZM2G030463 or GRMZM2G449163 or GRMZM2G030463 or GRMZM2G449177 or GRMZM2G030463 or GRMZM2G146819 or GRMZM2G030463 or GRMZM2G003640 or GRMZM2G086418 or GRMZM2G036455 or GRMZM2G086418 or GRMZM5G863550 or GRMZM2G086418 or GRMZM2G119079 or GRMZM2G086418 or GRMZM2G061684 or GRMZM2G086418 or GRMZM2G168087 or GRMZM2G086418 or umc21 or GRMZM2G086418 or GRMZM2G031435 or GRMZM2G086418 or GRMZM2G045404 or GRMZM2G086418 or GRMZM2G084086 or GRMZM2G086418 or GRMZM2G049185 or GRMZM2G086418 or GRMZM2G126765 or GRMZM2G086418 or GRMZM2G031094 or GRMZM2G086418 or GRMZM2G139892 or GRMZM2G086418 or GRMZM2G010775 or GRMZM2G086418 or AC203253.4_FGP001 or GRMZM2G086418 or GRMZM2G060027 or GRMZM2G086418 or GRMZM2G051288 or GRMZM2G086418 or GRMZM2G416491 or GRMZM2G086418 or GRMZM2G042897 or GRMZM2G086418 or GRMZM2G173035 or GRMZM2G086418 or GRMZM2G132468 or GRMZM2G086418 or GRMZM2G319357 or GRMZM2G086418 or AC194264.3_FGP006 or GRMZM2G086418 or GRMZM2G449163 or GRMZM2G086418 or GRMZM2G449177 or GRMZM2G086418 or GRMZM2G146819 or GRMZM2G086418 or GRMZM2G003640 or GRMZM2G036455 or GRMZM5G863550 or GRMZM2G036455 or GRMZM2G119079 or GRMZM2G036455 or GRMZM2G061684 or GRMZM2G036455 or GRMZM2G168087 or GRMZM2G036455 or umc21 or GRMZM2G036455 or GRMZM2G031435 or GRMZM2G036455 or GRMZM2G045404 or GRMZM2G036455 or GRMZM2G084086 or GRMZM2G036455 or GRMZM2G049185 or GRMZM2G036455 or GRMZM2G126765 or GRMZM2G036455 or GRMZM2G031094 or GRMZM2G036455 or GRMZM2G139892 or GRMZM2G036455 or GRMZM2G010775 or GRMZM2G036455 or AC203253.4_FGP001 or GRMZM2G036455 or GRMZM2G060027 or GRMZM2G036455 or GRMZM2G051288 or GRMZM2G036455 or GRMZM2G416491 or GRMZM2G036455 or GRMZM2G042897 or GRMZM2G036455 or GRMZM2G173035 or GRMZM2G036455 or GRMZM2G132468 or GRMZM2G036455 or GRMZM2G319357 or GRMZM2G036455 or AC194264.3_FGP006 or GRMZM2G036455 or GRMZM2G449163 or GRMZM2G036455 or GRMZM2G449177 or GRMZM2G036455 or GRMZM2G146819 or GRMZM2G036455 or GRMZM2G003640 or GRMZM5G863550 or GRMZM2G119079 or GRMZM5G863550 or GRMZM2G061684 or GRMZM5G863550 or GRMZM2G168087 or GRMZM5G863550 or umc21 or GRMZM5G863550 or GRMZM2G031435 or GRMZM5G863550 or GRMZM2G045404 or GRMZM5G863550 or GRMZM2G084086 or GRMZM5G863550 or GRMZM2G049185 or GRMZM5G863550 or GRMZM2G126765 or GRMZM5G863550 or GRMZM2G031094 or GRMZM5G863550 or GRMZM2G139892 or GRMZM5G863550 or GRMZM2G010775 or GRMZM5G863550 or AC203253.4_FGP001 or GRMZM5G863550 or GRMZM2G060027 or GRMZM5G863550 or GRMZM2G051288 or GRMZM5G863550 or GRMZM2G416491 or GRMZM5G863550 or GRMZM2G042897 or GRMZM5G863550 or GRMZM2G173035 or GRMZM5G863550 or GRMZM2G132468 or GRMZM5G863550 or GRMZM2G319357 or GRMZM5G863550 or AC194264.3_FGP006 or GRMZM5G863550 or GRMZM2G449163 or GRMZM5G863550 or GRMZM2G449177 or GRMZM5G863550 or GRMZM2G146819 or GRMZM5G863550 or GRMZM2G003640 or GRMZM2G119079 or GRMZM2G061684 or GRMZM2G119079 or GRMZM2G168087 or GRMZM2G119079 or umc21 or GRMZM2G119079 or GRMZM2G031435 or GRMZM2G119079 or GRMZM2G045404 or GRMZM2G119079 or GRMZM2G084086 or GRMZM2G119079 or GRMZM2G049185 or GRMZM2G119079 or GRMZM2G126765 or GRMZM2G119079 or GRMZM2G031094 or GRMZM2G119079 or GRMZM2G139892 or GRMZM2G119079 or GRMZM2G010775 or GRMZM2G119079 or AC203253.4_FGP001 or GRMZM2G119079 or GRMZM2G060027 or GRMZM2G119079 or GRMZM2G051288 or GRMZM2G119079 or GRMZM2G416491 or GRMZM2G119079 or GRMZM2G042897 or GRMZM2G119079 or GRMZM2G173035 or GRMZM2G119079 or GRMZM2G132468 or GRMZM2G119079 or GRMZM2G319357 or GRMZM2G119079 or AC194264.3_FGP006 or GRMZM2G119079 or GRMZM2G449163 or GRMZM2G119079 or GRMZM2G449177 or GRMZM2G119079 or GRMZM2G146819 or GRMZM2G119079 or GRMZM2G003640 or GRMZM2G061684 or GRMZM2G168087 or GRMZM2G061684 or umc21 or GRMZM2G061684 or GRMZM2G031435 or GRMZM2G061684 or GRMZM2G045404 or GRMZM2G061684 or GRMZM2G084086 or GRMZM2G061684 or GRMZM2G049185 or GRMZM2G061684 or GRMZM2G126765 or GRMZM2G061684 or GRMZM2G031094 or GRMZM2G061684 or GRMZM2G139892 or GRMZM2G061684 or GRMZM2G010775 or GRMZM2G061684 or AC203253.4_FGP001 or GRMZM2G061684 or GRMZM2G060027 or GRMZM2G061684 or GRMZM2G051288 or GRMZM2G061684 or GRMZM2G416491 or GRMZM2G061684 or GRMZM2G042897 or GRMZM2G061684 or GRMZM2G173035 or GRMZM2G061684 or GRMZM2G132468 or GRMZM2G061684 or GRMZM2G319357 or GRMZM2G061684 or AC194264.3_FGP006 or GRMZM2G061684 or GRMZM2G449163 or GRMZM2G061684 or GRMZM2G449177 or GRMZM2G061684 or GRMZM2G146819 or GRMZM2G061684 or GRMZM2G003640 or GRMZM2G168087 or umc21 or GRMZM2G168087 or GRMZM2G031435 or GRMZM2G168087 or GRMZM2G045404 or GRMZM2G168087 or GRMZM2G084086 or GRMZM2G168087 or GRMZM2G049185 or GRMZM2G168087 or GRMZM2G126765 or GRMZM2G168087 or GRMZM2G031094 or GRMZM2G168087 or GRMZM2G139892 or GRMZM2G168087 or GRMZM2G010775 or GRMZM2G168087 or AC203253.4_FGP001 or GRMZM2G168087 or GRMZM2G060027 or GRMZM2G168087 or GRMZM2G051288 or GRMZM2G168087 or GRMZM2G416491 or GRMZM2G168087 or GRMZM2G042897 or GRMZM2G168087 or GRMZM2G173035 or GRMZM2G168087 or GRMZM2G132468 or GRMZM2G168087 or GRMZM2G319357 or GRMZM2G168087 or AC194264.3_FGP006 or GRMZM2G168087 or GRMZM2G449163 or GRMZM2G168087 or GRMZM2G449177 or GRMZM2G168087 or GRMZM2G146819 or GRMZM2G168087 or GRMZM2G003640 or umc21 or GRMZM2G031435 or umc21 or GRMZM2G045404 or umc21 or GRMZM2G084086 or umc21 or GRMZM2G049185 or umc21 or GRMZM2G126765 or umc21 or GRMZM2G031094 or umc21 or GRMZM2G139892 or umc21 or GRMZM2G010775 or umc21 or AC203253.4_FGP001 or umc21 or GRMZM2G060027 or umc21 or GRMZM2G051288 or umc21 or GRMZM2G416491 or umc21 or GRMZM2G042897 or umc21 or GRMZM2G173035 or umc21 or GRMZM2G132468 or umc21 or GRMZM2G319357 or umc21 or AC194264.3_FGP006 or umc21 or GRMZM2G449163 or umc21 or GRMZM2G449177 or umc21 or GRMZM2G146819 or umc21 or GRMZM2G003640 or GRMZM2G031435 or GRMZM2G045404 or GRMZM2G031435 or GRMZM2G084086 or GRMZM2G031435 or GRMZM2G049185 or GRMZM2G031435 or GRMZM2G126765 or GRMZM2G031435 or GRMZM2G031094 or GRMZM2G031435 or GRMZM2G139892 or GRMZM2G031435 or GRMZM2G010775 or GRMZM2G031435 or AC203253.4_FGP001 or GRMZM2G031435 or GRMZM2G060027 or GRMZM2G031435 or GRMZM2G051288 or GRMZM2G031435 or GRMZM2G416491 or GRMZM2G031435 or GRMZM2G042897 or GRMZM2G031435 or GRMZM2G173035 or GRMZM2G031435 or GRMZM2G132468 or GRMZM2G031435 or GRMZM2G319357 or GRMZM2G031435 or AC194264.3_FGP006 or GRMZM2G031435 or GRMZM2G449163 or GRMZM2G031435 or GRMZM2G449177 or GRMZM2G031435 or GRMZM2G146819 or GRMZM2G031435 or GRMZM2G003640 or GRMZM2G045404 or GRMZM2G084086 or GRMZM2G045404 or GRMZM2G049185 or GRMZM2G045404 or GRMZM2G126765 or GRMZM2G045404 or GRMZM2G031094 or GRMZM2G045404 or GRMZM2G139892 or GRMZM2G045404 or GRMZM2G010775 or GRMZM2G045404 or AC203253.4_FGP001 or GRMZM2G045404 or GRMZM2G060027 or GRMZM2G045404 or GRMZM2G051288 or GRMZM2G045404 or GRMZM2G416491 or GRMZM2G045404 or GRMZM2G042897 or GRMZM2G045404 or GRMZM2G173035 or GRMZM2G045404 or GRMZM2G132468 or GRMZM2G045404 or GRMZM2G319357 or GRMZM2G045404 or AC194264.3_FGP006 or GRMZM2G045404 or GRMZM2G449163 or GRMZM2G045404 or GRMZM2G449177 or GRMZM2G045404 or GRMZM2G146819 or GRMZM2G045404 or GRMZM2G003640 or GRMZM2G084086 or GRMZM2G049185 or GRMZM2G084086 or GRMZM2G126765 or GRMZM2G084086 or GRMZM2G031094 or GRMZM2G084086 or GRMZM2G139892 or GRMZM2G084086 or GRMZM2G010775 or GRMZM2G084086 or AC203253.4_FGP001 or GRMZM2G084086 or GRMZM2G060027 or GRMZM2G084086 or GRMZM2G051288 or GRMZM2G084086 or GRMZM2G416491 or GRMZM2G084086 or GRMZM2G042897 or GRMZM2G084086 or GRMZM2G173035 or GRMZM2G084086 or GRMZM2G132468 or GRMZM2G084086 or GRMZM2G319357 or GRMZM2G084086 or AC194264.3_FGP006 or GRMZM2G084086 or GRMZM2G449163 or GRMZM2G084086 or GRMZM2G449177 or GRMZM2G084086 or GRMZM2G146819 or GRMZM2G084086 or GRMZM2G003640 or GRMZM2G049185 or GRMZM2G126765 or GRMZM2G049185 or GRMZM2G031094 or GRMZM2G049185 or GRMZM2G139892 or GRMZM2G049185 or GRMZM2G010775 or GRMZM2G049185 or AC203253.4_FGP001 or GRMZM2G049185 or GRMZM2G060027 or GRMZM2G049185 or GRMZM2G051288 or GRMZM2G049185 or GRMZM2G416491 or GRMZM2G049185 or GRMZM2G042897 or GRMZM2G049185 or GRMZM2G173035 or GRMZM2G049185 or GRMZM2G132468 or GRMZM2G049185 or GRMZM2G319357 or GRMZM2G049185 or AC194264.3_FGP006 or GRMZM2G049185 or GRMZM2G449163 or GRMZM2G049185 or GRMZM2G449177 or GRMZM2G049185 or GRMZM2G146819 or GRMZM2G049185 or GRMZM2G003640 or GRMZM2G126765 or GRMZM2G031094 or GRMZM2G126765 or GRMZM2G139892 or GRMZM2G126765 or GRMZM2G010775 or GRMZM2G126765 or AC203253.4_FGP001 or GRMZM2G126765 or GRMZM2G060027 or GRMZM2G126765 or GRMZM2G051288 or GRMZM2G126765 or GRMZM2G416491 or GRMZM2G126765 or GRMZM2G042897 or GRMZM2G126765 or GRMZM2G173035 or GRMZM2G126765 or GRMZM2G132468 or GRMZM2G126765 or GRMZM2G319357 or GRMZM2G126765 or AC194264.3_FGP006 or GRMZM2G126765 or GRMZM2G449163 or GRMZM2G126765 or GRMZM2G449177 or GRMZM2G126765 or GRMZM2G146819 or GRMZM2G126765 or GRMZM2G003640 or GRMZM2G031094 or GRMZM2G139892 or GRMZM2G031094 or GRMZM2G010775 or GRMZM2G031094 or AC203253.4_FGP001 or GRMZM2G031094 or GRMZM2G060027 or GRMZM2G031094 or GRMZM2G051288 or GRMZM2G031094 or GRMZM2G416491 or GRMZM2G031094 or GRMZM2G042897 or GRMZM2G031094 or GRMZM2G173035 or GRMZM2G031094 or GRMZM2G132468 or GRMZM2G031094 or GRMZM2G319357 or GRMZM2G031094 or AC194264.3_FGP006 or GRMZM2G031094 or GRMZM2G449163 or GRMZM2G031094 or GRMZM2G449177 or GRMZM2G031094 or GRMZM2G146819 or GRMZM2G031094 or GRMZM2G003640 or GRMZM2G139892 or GRMZM2G010775 or GRMZM2G139892 or AC203253.4_FGP001 or GRMZM2G139892 or GRMZM2G060027 or GRMZM2G139892 or GRMZM2G051288 or GRMZM2G139892 or GRMZM2G416491 or GRMZM2G139892 or GRMZM2G042897 or GRMZM2G139892 or GRMZM2G173035 or GRMZM2G139892 or GRMZM2G132468 or GRMZM2G139892 or GRMZM2G319357 or GRMZM2G139892 or AC194264.3_FGP006 or GRMZM2G139892 or GRMZM2G449163 or GRMZM2G139892 or GRMZM2G449177 or GRMZM2G139892 or GRMZM2G146819 or GRMZM2G139892 or GRMZM2G003640 or GRMZM2G010775 or AC203253.4_FGP001 or GRMZM2G010775 or GRMZM2G060027 or GRMZM2G010775 or GRMZM2G051288 or GRMZM2G010775 or GRMZM2G416491 or GRMZM2G010775 or GRMZM2G042897 or GRMZM2G010775 or GRMZM2G173035 or GRMZM2G010775 or GRMZM2G132468 or GRMZM2G010775 or GRMZM2G319357 or GRMZM2G010775 or AC194264.3_FGP006 or GRMZM2G010775 or GRMZM2G449163 or GRMZM2G010775 or GRMZM2G449177 or GRMZM2G010775 or GRMZM2G146819 or GRMZM2G010775 or GRMZM2G003640 or AC203253.4_FGP001 or GRMZM2G060027 or AC203253.4_FGP001 or GRMZM2G051288 or AC203253.4_FGP001 or GRMZM2G416491 or AC203253.4_FGP001 or GRMZM2G042897 or AC203253.4_FGP001 or GRMZM2G173035 or AC203253.4_FGP001 or GRMZM2G132468 or AC203253.4_FGP001 or GRMZM2G319357 or AC203253.4_FGP001 or AC194264.3_FGP006 or AC203253.4_FGP001 or GRMZM2G449163 or AC203253.4_FGP001 or GRMZM2G449177 or AC203253.4_FGP001 or GRMZM2G146819 or AC203253.4_FGP001 or GRMZM2G003640 or GRMZM2G060027 or GRMZM2G051288 or GRMZM2G060027 or GRMZM2G416491 or GRMZM2G060027 or GRMZM2G042897 or GRMZM2G060027 or GRMZM2G173035 or GRMZM2G060027 or GRMZM2G132468 or GRMZM2G060027 or GRMZM2G319357 or GRMZM2G060027 or AC194264.3_FGP006 or GRMZM2G060027 or GRMZM2G449163 or GRMZM2G060027 or GRMZM2G449177 or GRMZM2G060027 or GRMZM2G146819 or GRMZM2G060027 or GRMZM2G003640 or GRMZM2G051288 or GRMZM2G416491 or GRMZM2G051288 or GRMZM2G042897 or GRMZM2G051288 or GRMZM2G173035 or GRMZM2G051288 or GRMZM2G132468 or GRMZM2G051288 or GRMZM2G319357 or GRMZM2G051288 or AC194264.3_FGP006 or GRMZM2G051288 or GRMZM2G449163 or GRMZM2G051288 or GRMZM2G449177 or GRMZM2G051288 or GRMZM2G146819 or GRMZM2G051288 or GRMZM2G003640 or GRMZM2G416491 or GRMZM2G042897 or GRMZM2G416491 or GRMZM2G173035 or GRMZM2G416491 or GRMZM2G132468 or GRMZM2G416491 or GRMZM2G319357 or GRMZM2G416491 or AC194264.3_FGP006 or GRMZM2G416491 or GRMZM2G449163 or GRMZM2G416491 or GRMZM2G449177 or GRMZM2G416491 or GRMZM2G146819 or GRMZM2G416491 or GRMZM2G003640 or GRMZM2G042897 or GRMZM2G173035 or GRMZM2G042897 or GRMZM2G132468 or GRMZM2G042897 or GRMZM2G319357 or GRMZM2G042897 or AC194264.3_FGP006 or GRMZM2G042897 or GRMZM2G449163 or GRMZM2G042897 or GRMZM2G449177 or GRMZM2G042897 or GRMZM2G146819 or GRMZM2G042897 or GRMZM2G003640 or GRMZM2G173035 or GRMZM2G132468 or GRMZM2G173035 or GRMZM2G319357 or GRMZM2G173035 or AC194264.3_FGP006 or GRMZM2G173035 or GRMZM2G449163 or GRMZM2G173035 or GRMZM2G449177 or GRMZM2G173035 or GRMZM2G146819 or GRMZM2G173035 or GRMZM2G003640 or GRMZM2G132468 or GRMZM2G319357 or GRMZM2G132468 or AC194264.3_FGP006 or GRMZM2G132468 or GRMZM2G449163 or GRMZM2G132468 or GRMZM2G449177 or GRMZM2G132468 or GRMZM2G146819 or GRMZM2G132468 or GRMZM2G003640 or GRMZM2G319357 or AC194264.3_FGP006 or GRMZM2G319357 or GRMZM2G449163 or GRMZM2G319357 or GRMZM2G449177 or GRMZM2G319357 or GRMZM2G146819 or GRMZM2G319357 or GRMZM2G003640 or AC194264.3_FGP006 or GRMZM2G449163 or AC194264.3_FGP006 or GRMZM2G449177 or AC194264.3_FGP006 or GRMZM2G146819 or AC194264.3_FGP006 or GRMZM2G003640 or GRMZM2G449163 or GRMZM2G449177 or GRMZM2G449163 or GRMZM2G146819 or GRMZM2G449163 or GRMZM2G003640 or GRMZM2G449177 or GRMZM2G146819 or GRMZM2G449177 or GRMZM2G003640 or GRMZM2G146819 or GRMZM2G003640

3598. (fwd) (R02669[c]_FWD)
   3-Hydroxy-Anthranilate -> 2-Aminophenol + CO2  (cytosol)
   Genes: GRMZM2G042269

3599. (rev) (R02669[c]_REV)
   2-Aminophenol + CO2 -> 3-Hydroxy-Anthranilate  (cytosol)
   Genes: GRMZM2G042269

3600. (fwd) (R02669[d]_FWD)
   3-Hydroxy-Anthranilate -> 2-Aminophenol + CO2  (d)
   Genes: GRMZM2G042269

3601. (rev) (R02669[d]_REV)
   2-Aminophenol + CO2 -> 3-Hydroxy-Anthranilate  (d)
   Genes: GRMZM2G042269

3602. UDP-alpha-D-galactose beta-D-galactosyl-(1->4)-beta-N-acetyl-D-glucosaminyl-R 3-alpha-D-galactosyltransferase (fwd) (R02791[c]_FWD)
   B-D-Gal-14-B-D-Nacgln-Glglycopeptides + UDP-Alpha-D-Galactose -> Alpha-D-Galactosyl-1,3-Beta-D-Galactosyl-1,4-N-Acetyl-D-Glucosaminyl-R + UDP  (cytosol)

3603. UDP-alpha-D-galactose beta-D-galactosyl-(1->4)-beta-N-acetyl-D-glucosaminyl-R 3-alpha-D-galactosyltransferase (rev) (R02791[c]_REV)
   Alpha-D-Galactosyl-1,3-Beta-D-Galactosyl-1,4-N-Acetyl-D-Glucosaminyl-R + UDP -> B-D-Gal-14-B-D-Nacgln-Glglycopeptides + UDP-Alpha-D-Galactose  (cytosol)

3604. UDP-alpha-D-galactose N-acetyllactosamine 3-alpha-D-galactosyltransferase (fwd) (R04531[c]_FWD)
   Beta-D-Galactosyl-Etcetera-Glucosamine + UDP-Alpha-D-Galactose -> Alpha-D-Galactosyl-1,3-Beta-D-Galactosyl-1,4-N-Acetyl-D-Glucosamine + UDP  (cytosol)
   Genes: GRMZM2G399048 or GRMZM2G164072 or GRMZM2G399048 or GRMZM2G177218 or GRMZM2G399048 or GRMZM2G000393 or GRMZM2G399048 or GRMZM5G838414 or GRMZM2G399048 or GRMZM2G022768 or GRMZM2G399048 or GRMZM2G119265 or GRMZM2G399048 or GRMZM2G133613 or GRMZM2G399048 or GRMZM2G144873 or GRMZM2G399048 or GRMZM2G130449 or GRMZM2G399048 or GRMZM2G042607 or GRMZM2G399048 or GRMZM2G037998 or GRMZM2G399048 or GRMZM2G054350 or GRMZM2G399048 or GRMZM2G080231 or GRMZM2G399048 or GRMZM2G007185 or GRMZM2G399048 or GRMZM2G070708 or GRMZM2G399048 or GRMZM2G131329 or GRMZM2G399048 or GRMZM2G153760 or GRMZM2G399048 or GRMZM2G013079 or GRMZM2G399048 or AC206332.3_FGP005 or GRMZM2G399048 or GRMZM2G132866 or GRMZM2G399048 or GRMZM2G160958 or GRMZM2G399048 or GRMZM2G063688 or GRMZM2G399048 or GRMZM2G431006 or GRMZM2G399048 or GRMZM2G057779 or GRMZM2G399048 or GRMZM2G149841 or GRMZM2G399048 or GRMZM2G149935 or GRMZM2G399048 or GRMZM2G116971 or GRMZM2G399048 or GRMZM2G176630 or GRMZM2G399048 or GRMZM2G176774 or GRMZM2G164072 or GRMZM2G177218 or GRMZM2G164072 or GRMZM2G000393 or GRMZM2G164072 or GRMZM5G838414 or GRMZM2G164072 or GRMZM2G022768 or GRMZM2G164072 or GRMZM2G119265 or GRMZM2G164072 or GRMZM2G133613 or GRMZM2G164072 or GRMZM2G144873 or GRMZM2G164072 or GRMZM2G130449 or GRMZM2G164072 or GRMZM2G042607 or GRMZM2G164072 or GRMZM2G037998 or GRMZM2G164072 or GRMZM2G054350 or GRMZM2G164072 or GRMZM2G080231 or GRMZM2G164072 or GRMZM2G007185 or GRMZM2G164072 or GRMZM2G070708 or GRMZM2G164072 or GRMZM2G131329 or GRMZM2G164072 or GRMZM2G153760 or GRMZM2G164072 or GRMZM2G013079 or GRMZM2G164072 or AC206332.3_FGP005 or GRMZM2G164072 or GRMZM2G132866 or GRMZM2G164072 or GRMZM2G160958 or GRMZM2G164072 or GRMZM2G063688 or GRMZM2G164072 or GRMZM2G431006 or GRMZM2G164072 or GRMZM2G057779 or GRMZM2G164072 or GRMZM2G149841 or GRMZM2G164072 or GRMZM2G149935 or GRMZM2G164072 or GRMZM2G116971 or GRMZM2G164072 or GRMZM2G176630 or GRMZM2G164072 or GRMZM2G176774 or GRMZM2G177218 or GRMZM2G000393 or GRMZM2G177218 or GRMZM5G838414 or GRMZM2G177218 or GRMZM2G022768 or GRMZM2G177218 or GRMZM2G119265 or GRMZM2G177218 or GRMZM2G133613 or GRMZM2G177218 or GRMZM2G144873 or GRMZM2G177218 or GRMZM2G130449 or GRMZM2G177218 or GRMZM2G042607 or GRMZM2G177218 or GRMZM2G037998 or GRMZM2G177218 or GRMZM2G054350 or GRMZM2G177218 or GRMZM2G080231 or GRMZM2G177218 or GRMZM2G007185 or GRMZM2G177218 or GRMZM2G070708 or GRMZM2G177218 or GRMZM2G131329 or GRMZM2G177218 or GRMZM2G153760 or GRMZM2G177218 or GRMZM2G013079 or GRMZM2G177218 or AC206332.3_FGP005 or GRMZM2G177218 or GRMZM2G132866 or GRMZM2G177218 or GRMZM2G160958 or GRMZM2G177218 or GRMZM2G063688 or GRMZM2G177218 or GRMZM2G431006 or GRMZM2G177218 or GRMZM2G057779 or GRMZM2G177218 or GRMZM2G149841 or GRMZM2G177218 or GRMZM2G149935 or GRMZM2G177218 or GRMZM2G116971 or GRMZM2G177218 or GRMZM2G176630 or GRMZM2G177218 or GRMZM2G176774 or GRMZM2G000393 or GRMZM5G838414 or GRMZM2G000393 or GRMZM2G022768 or GRMZM2G000393 or GRMZM2G119265 or GRMZM2G000393 or GRMZM2G133613 or GRMZM2G000393 or GRMZM2G144873 or GRMZM2G000393 or GRMZM2G130449 or GRMZM2G000393 or GRMZM2G042607 or GRMZM2G000393 or GRMZM2G037998 or GRMZM2G000393 or GRMZM2G054350 or GRMZM2G000393 or GRMZM2G080231 or GRMZM2G000393 or GRMZM2G007185 or GRMZM2G000393 or GRMZM2G070708 or GRMZM2G000393 or GRMZM2G131329 or GRMZM2G000393 or GRMZM2G153760 or GRMZM2G000393 or GRMZM2G013079 or GRMZM2G000393 or AC206332.3_FGP005 or GRMZM2G000393 or GRMZM2G132866 or GRMZM2G000393 or GRMZM2G160958 or GRMZM2G000393 or GRMZM2G063688 or GRMZM2G000393 or GRMZM2G431006 or GRMZM2G000393 or GRMZM2G057779 or GRMZM2G000393 or GRMZM2G149841 or GRMZM2G000393 or GRMZM2G149935 or GRMZM2G000393 or GRMZM2G116971 or GRMZM2G000393 or GRMZM2G176630 or GRMZM2G000393 or GRMZM2G176774 or GRMZM5G838414 or GRMZM2G022768 or GRMZM5G838414 or GRMZM2G119265 or GRMZM5G838414 or GRMZM2G133613 or GRMZM5G838414 or GRMZM2G144873 or GRMZM5G838414 or GRMZM2G130449 or GRMZM5G838414 or GRMZM2G042607 or GRMZM5G838414 or GRMZM2G037998 or GRMZM5G838414 or GRMZM2G054350 or GRMZM5G838414 or GRMZM2G080231 or GRMZM5G838414 or GRMZM2G007185 or GRMZM5G838414 or GRMZM2G070708 or GRMZM5G838414 or GRMZM2G131329 or GRMZM5G838414 or GRMZM2G153760 or GRMZM5G838414 or GRMZM2G013079 or GRMZM5G838414 or AC206332.3_FGP005 or GRMZM5G838414 or GRMZM2G132866 or GRMZM5G838414 or GRMZM2G160958 or GRMZM5G838414 or GRMZM2G063688 or GRMZM5G838414 or GRMZM2G431006 or GRMZM5G838414 or GRMZM2G057779 or GRMZM5G838414 or GRMZM2G149841 or GRMZM5G838414 or GRMZM2G149935 or GRMZM5G838414 or GRMZM2G116971 or GRMZM5G838414 or GRMZM2G176630 or GRMZM5G838414 or GRMZM2G176774 or GRMZM2G022768 or GRMZM2G119265 or GRMZM2G022768 or GRMZM2G133613 or GRMZM2G022768 or GRMZM2G144873 or GRMZM2G022768 or GRMZM2G130449 or GRMZM2G022768 or GRMZM2G042607 or GRMZM2G022768 or GRMZM2G037998 or GRMZM2G022768 or GRMZM2G054350 or GRMZM2G022768 or GRMZM2G080231 or GRMZM2G022768 or GRMZM2G007185 or GRMZM2G022768 or GRMZM2G070708 or GRMZM2G022768 or GRMZM2G131329 or GRMZM2G022768 or GRMZM2G153760 or GRMZM2G022768 or GRMZM2G013079 or GRMZM2G022768 or AC206332.3_FGP005 or GRMZM2G022768 or GRMZM2G132866 or GRMZM2G022768 or GRMZM2G160958 or GRMZM2G022768 or GRMZM2G063688 or GRMZM2G022768 or GRMZM2G431006 or GRMZM2G022768 or GRMZM2G057779 or GRMZM2G022768 or GRMZM2G149841 or GRMZM2G022768 or GRMZM2G149935 or GRMZM2G022768 or GRMZM2G116971 or GRMZM2G022768 or GRMZM2G176630 or GRMZM2G022768 or GRMZM2G176774 or GRMZM2G119265 or GRMZM2G133613 or GRMZM2G119265 or GRMZM2G144873 or GRMZM2G119265 or GRMZM2G130449 or GRMZM2G119265 or GRMZM2G042607 or GRMZM2G119265 or GRMZM2G037998 or GRMZM2G119265 or GRMZM2G054350 or GRMZM2G119265 or GRMZM2G080231 or GRMZM2G119265 or GRMZM2G007185 or GRMZM2G119265 or GRMZM2G070708 or GRMZM2G119265 or GRMZM2G131329 or GRMZM2G119265 or GRMZM2G153760 or GRMZM2G119265 or GRMZM2G013079 or GRMZM2G119265 or AC206332.3_FGP005 or GRMZM2G119265 or GRMZM2G132866 or GRMZM2G119265 or GRMZM2G160958 or GRMZM2G119265 or GRMZM2G063688 or GRMZM2G119265 or GRMZM2G431006 or GRMZM2G119265 or GRMZM2G057779 or GRMZM2G119265 or GRMZM2G149841 or GRMZM2G119265 or GRMZM2G149935 or GRMZM2G119265 or GRMZM2G116971 or GRMZM2G119265 or GRMZM2G176630 or GRMZM2G119265 or GRMZM2G176774 or GRMZM2G133613 or GRMZM2G144873 or GRMZM2G133613 or GRMZM2G130449 or GRMZM2G133613 or GRMZM2G042607 or GRMZM2G133613 or GRMZM2G037998 or GRMZM2G133613 or GRMZM2G054350 or GRMZM2G133613 or GRMZM2G080231 or GRMZM2G133613 or GRMZM2G007185 or GRMZM2G133613 or GRMZM2G070708 or GRMZM2G133613 or GRMZM2G131329 or GRMZM2G133613 or GRMZM2G153760 or GRMZM2G133613 or GRMZM2G013079 or GRMZM2G133613 or AC206332.3_FGP005 or GRMZM2G133613 or GRMZM2G132866 or GRMZM2G133613 or GRMZM2G160958 or GRMZM2G133613 or GRMZM2G063688 or GRMZM2G133613 or GRMZM2G431006 or GRMZM2G133613 or GRMZM2G057779 or GRMZM2G133613 or GRMZM2G149841 or GRMZM2G133613 or GRMZM2G149935 or GRMZM2G133613 or GRMZM2G116971 or GRMZM2G133613 or GRMZM2G176630 or GRMZM2G133613 or GRMZM2G176774 or GRMZM2G144873 or GRMZM2G130449 or GRMZM2G144873 or GRMZM2G042607 or GRMZM2G144873 or GRMZM2G037998 or GRMZM2G144873 or GRMZM2G054350 or GRMZM2G144873 or GRMZM2G080231 or GRMZM2G144873 or GRMZM2G007185 or GRMZM2G144873 or GRMZM2G070708 or GRMZM2G144873 or GRMZM2G131329 or GRMZM2G144873 or GRMZM2G153760 or GRMZM2G144873 or GRMZM2G013079 or GRMZM2G144873 or AC206332.3_FGP005 or GRMZM2G144873 or GRMZM2G132866 or GRMZM2G144873 or GRMZM2G160958 or GRMZM2G144873 or GRMZM2G063688 or GRMZM2G144873 or GRMZM2G431006 or GRMZM2G144873 or GRMZM2G057779 or GRMZM2G144873 or GRMZM2G149841 or GRMZM2G144873 or GRMZM2G149935 or GRMZM2G144873 or GRMZM2G116971 or GRMZM2G144873 or GRMZM2G176630 or GRMZM2G144873 or GRMZM2G176774 or GRMZM2G130449 or GRMZM2G042607 or GRMZM2G130449 or GRMZM2G037998 or GRMZM2G130449 or GRMZM2G054350 or GRMZM2G130449 or GRMZM2G080231 or GRMZM2G130449 or GRMZM2G007185 or GRMZM2G130449 or GRMZM2G070708 or GRMZM2G130449 or GRMZM2G131329 or GRMZM2G130449 or GRMZM2G153760 or GRMZM2G130449 or GRMZM2G013079 or GRMZM2G130449 or AC206332.3_FGP005 or GRMZM2G130449 or GRMZM2G132866 or GRMZM2G130449 or GRMZM2G160958 or GRMZM2G130449 or GRMZM2G063688 or GRMZM2G130449 or GRMZM2G431006 or GRMZM2G130449 or GRMZM2G057779 or GRMZM2G130449 or GRMZM2G149841 or GRMZM2G130449 or GRMZM2G149935 or GRMZM2G130449 or GRMZM2G116971 or GRMZM2G130449 or GRMZM2G176630 or GRMZM2G130449 or GRMZM2G176774 or GRMZM2G042607 or GRMZM2G037998 or GRMZM2G042607 or GRMZM2G054350 or GRMZM2G042607 or GRMZM2G080231 or GRMZM2G042607 or GRMZM2G007185 or GRMZM2G042607 or GRMZM2G070708 or GRMZM2G042607 or GRMZM2G131329 or GRMZM2G042607 or GRMZM2G153760 or GRMZM2G042607 or GRMZM2G013079 or GRMZM2G042607 or AC206332.3_FGP005 or GRMZM2G042607 or GRMZM2G132866 or GRMZM2G042607 or GRMZM2G160958 or GRMZM2G042607 or GRMZM2G063688 or GRMZM2G042607 or GRMZM2G431006 or GRMZM2G042607 or GRMZM2G057779 or GRMZM2G042607 or GRMZM2G149841 or GRMZM2G042607 or GRMZM2G149935 or GRMZM2G042607 or GRMZM2G116971 or GRMZM2G042607 or GRMZM2G176630 or GRMZM2G042607 or GRMZM2G176774 or GRMZM2G037998 or GRMZM2G054350 or GRMZM2G037998 or GRMZM2G080231 or GRMZM2G037998 or GRMZM2G007185 or GRMZM2G037998 or GRMZM2G070708 or GRMZM2G037998 or GRMZM2G131329 or GRMZM2G037998 or GRMZM2G153760 or GRMZM2G037998 or GRMZM2G013079 or GRMZM2G037998 or AC206332.3_FGP005 or GRMZM2G037998 or GRMZM2G132866 or GRMZM2G037998 or GRMZM2G160958 or GRMZM2G037998 or GRMZM2G063688 or GRMZM2G037998 or GRMZM2G431006 or GRMZM2G037998 or GRMZM2G057779 or GRMZM2G037998 or GRMZM2G149841 or GRMZM2G037998 or GRMZM2G149935 or GRMZM2G037998 or GRMZM2G116971 or GRMZM2G037998 or GRMZM2G176630 or GRMZM2G037998 or GRMZM2G176774 or GRMZM2G054350 or GRMZM2G080231 or GRMZM2G054350 or GRMZM2G007185 or GRMZM2G054350 or GRMZM2G070708 or GRMZM2G054350 or GRMZM2G131329 or GRMZM2G054350 or GRMZM2G153760 or GRMZM2G054350 or GRMZM2G013079 or GRMZM2G054350 or AC206332.3_FGP005 or GRMZM2G054350 or GRMZM2G132866 or GRMZM2G054350 or GRMZM2G160958 or GRMZM2G054350 or GRMZM2G063688 or GRMZM2G054350 or GRMZM2G431006 or GRMZM2G054350 or GRMZM2G057779 or GRMZM2G054350 or GRMZM2G149841 or GRMZM2G054350 or GRMZM2G149935 or GRMZM2G054350 or GRMZM2G116971 or GRMZM2G054350 or GRMZM2G176630 or GRMZM2G054350 or GRMZM2G176774 or GRMZM2G080231 or GRMZM2G007185 or GRMZM2G080231 or GRMZM2G070708 or GRMZM2G080231 or GRMZM2G131329 or GRMZM2G080231 or GRMZM2G153760 or GRMZM2G080231 or GRMZM2G013079 or GRMZM2G080231 or AC206332.3_FGP005 or GRMZM2G080231 or GRMZM2G132866 or GRMZM2G080231 or GRMZM2G160958 or GRMZM2G080231 or GRMZM2G063688 or GRMZM2G080231 or GRMZM2G431006 or GRMZM2G080231 or GRMZM2G057779 or GRMZM2G080231 or GRMZM2G149841 or GRMZM2G080231 or GRMZM2G149935 or GRMZM2G080231 or GRMZM2G116971 or GRMZM2G080231 or GRMZM2G176630 or GRMZM2G080231 or GRMZM2G176774 or GRMZM2G007185 or GRMZM2G070708 or GRMZM2G007185 or GRMZM2G131329 or GRMZM2G007185 or GRMZM2G153760 or GRMZM2G007185 or GRMZM2G013079 or GRMZM2G007185 or AC206332.3_FGP005 or GRMZM2G007185 or GRMZM2G132866 or GRMZM2G007185 or GRMZM2G160958 or GRMZM2G007185 or GRMZM2G063688 or GRMZM2G007185 or GRMZM2G431006 or GRMZM2G007185 or GRMZM2G057779 or GRMZM2G007185 or GRMZM2G149841 or GRMZM2G007185 or GRMZM2G149935 or GRMZM2G007185 or GRMZM2G116971 or GRMZM2G007185 or GRMZM2G176630 or GRMZM2G007185 or GRMZM2G176774 or GRMZM2G070708 or GRMZM2G131329 or GRMZM2G070708 or GRMZM2G153760 or GRMZM2G070708 or GRMZM2G013079 or GRMZM2G070708 or AC206332.3_FGP005 or GRMZM2G070708 or GRMZM2G132866 or GRMZM2G070708 or GRMZM2G160958 or GRMZM2G070708 or GRMZM2G063688 or GRMZM2G070708 or GRMZM2G431006 or GRMZM2G070708 or GRMZM2G057779 or GRMZM2G070708 or GRMZM2G149841 or GRMZM2G070708 or GRMZM2G149935 or GRMZM2G070708 or GRMZM2G116971 or GRMZM2G070708 or GRMZM2G176630 or GRMZM2G070708 or GRMZM2G176774 or GRMZM2G131329 or GRMZM2G153760 or GRMZM2G131329 or GRMZM2G013079 or GRMZM2G131329 or AC206332.3_FGP005 or GRMZM2G131329 or GRMZM2G132866 or GRMZM2G131329 or GRMZM2G160958 or GRMZM2G131329 or GRMZM2G063688 or GRMZM2G131329 or GRMZM2G431006 or GRMZM2G131329 or GRMZM2G057779 or GRMZM2G131329 or GRMZM2G149841 or GRMZM2G131329 or GRMZM2G149935 or GRMZM2G131329 or GRMZM2G116971 or GRMZM2G131329 or GRMZM2G176630 or GRMZM2G131329 or GRMZM2G176774 or GRMZM2G153760 or GRMZM2G013079 or GRMZM2G153760 or AC206332.3_FGP005 or GRMZM2G153760 or GRMZM2G132866 or GRMZM2G153760 or GRMZM2G160958 or GRMZM2G153760 or GRMZM2G063688 or GRMZM2G153760 or GRMZM2G431006 or GRMZM2G153760 or GRMZM2G057779 or GRMZM2G153760 or GRMZM2G149841 or GRMZM2G153760 or GRMZM2G149935 or GRMZM2G153760 or GRMZM2G116971 or GRMZM2G153760 or GRMZM2G176630 or GRMZM2G153760 or GRMZM2G176774 or GRMZM2G013079 or AC206332.3_FGP005 or GRMZM2G013079 or GRMZM2G132866 or GRMZM2G013079 or GRMZM2G160958 or GRMZM2G013079 or GRMZM2G063688 or GRMZM2G013079 or GRMZM2G431006 or GRMZM2G013079 or GRMZM2G057779 or GRMZM2G013079 or GRMZM2G149841 or GRMZM2G013079 or GRMZM2G149935 or GRMZM2G013079 or GRMZM2G116971 or GRMZM2G013079 or GRMZM2G176630 or GRMZM2G013079 or GRMZM2G176774 or AC206332.3_FGP005 or GRMZM2G132866 or AC206332.3_FGP005 or GRMZM2G160958 or AC206332.3_FGP005 or GRMZM2G063688 or AC206332.3_FGP005 or GRMZM2G431006 or AC206332.3_FGP005 or GRMZM2G057779 or AC206332.3_FGP005 or GRMZM2G149841 or AC206332.3_FGP005 or GRMZM2G149935 or AC206332.3_FGP005 or GRMZM2G116971 or AC206332.3_FGP005 or GRMZM2G176630 or AC206332.3_FGP005 or GRMZM2G176774 or GRMZM2G132866 or GRMZM2G160958 or GRMZM2G132866 or GRMZM2G063688 or GRMZM2G132866 or GRMZM2G431006 or GRMZM2G132866 or GRMZM2G057779 or GRMZM2G132866 or GRMZM2G149841 or GRMZM2G132866 or GRMZM2G149935 or GRMZM2G132866 or GRMZM2G116971 or GRMZM2G132866 or GRMZM2G176630 or GRMZM2G132866 or GRMZM2G176774 or GRMZM2G160958 or GRMZM2G063688 or GRMZM2G160958 or GRMZM2G431006 or GRMZM2G160958 or GRMZM2G057779 or GRMZM2G160958 or GRMZM2G149841 or GRMZM2G160958 or GRMZM2G149935 or GRMZM2G160958 or GRMZM2G116971 or GRMZM2G160958 or GRMZM2G176630 or GRMZM2G160958 or GRMZM2G176774 or GRMZM2G063688 or GRMZM2G431006 or GRMZM2G063688 or GRMZM2G057779 or GRMZM2G063688 or GRMZM2G149841 or GRMZM2G063688 or GRMZM2G149935 or GRMZM2G063688 or GRMZM2G116971 or GRMZM2G063688 or GRMZM2G176630 or GRMZM2G063688 or GRMZM2G176774 or GRMZM2G431006 or GRMZM2G057779 or GRMZM2G431006 or GRMZM2G149841 or GRMZM2G431006 or GRMZM2G149935 or GRMZM2G431006 or GRMZM2G116971 or GRMZM2G431006 or GRMZM2G176630 or GRMZM2G431006 or GRMZM2G176774 or GRMZM2G057779 or GRMZM2G149841 or GRMZM2G057779 or GRMZM2G149935 or GRMZM2G057779 or GRMZM2G116971 or GRMZM2G057779 or GRMZM2G176630 or GRMZM2G057779 or GRMZM2G176774 or GRMZM2G149841 or GRMZM2G149935 or GRMZM2G149841 or GRMZM2G116971 or GRMZM2G149841 or GRMZM2G176630 or GRMZM2G149841 or GRMZM2G176774 or GRMZM2G149935 or GRMZM2G116971 or GRMZM2G149935 or GRMZM2G176630 or GRMZM2G149935 or GRMZM2G176774 or GRMZM2G116971 or GRMZM2G176630 or GRMZM2G116971 or GRMZM2G176774 or GRMZM2G176630 or GRMZM2G176774